Heme synthesis in Clostridium innocuum 2959
Subsystem of AGORA 1.03 Clostridium innocuum 2959, a genome-scale metabolic model of Clostridium innocuum 2959. It holds 4 reactions and 4 genes.

1. Coproporphyrinogen Oxidase (O2 Required) (CPPPGO), EC 1.3.3.3
   Coproporphyrinogen III + 2 H+ + O2 -> 2 CO2 + 2 H2O + Protoporphyrinogen IX  (cytosol)
   Genes: g.32468.CDS.3667

2. glutamate-1-semialdehyde aminotransferase (G1SAT), EC 5.4.3.8
   L-Glutamate 1-semialdehyde <-> 5-Amino-4-oxopentanoate  (cytosol)
   Genes: g.32468.CDS.3787

3. Porphobilinogen Synthase (PPBNGS), EC 4.2.1.24
   2 5-Amino-4-oxopentanoate -> 2 H2O + H+ + Porphobilinogen  (cytosol)
   Genes: g.32468.CDS.3093

4. Hydroxymethylbilane Synthase (HMBS), EC 2.5.1.61, 4.3.1.8
   H2O + 4 Porphobilinogen -> Hydroxymethylbilane + 4 Ammonium  (cytosol)
   Genes: g.32468.CDS.3945